A KEGG organism pathway
Organism: Canis lupus dingo (dingo) (Eukaryotes > Animals > Mammals > Carnivora)
Genes are placed on KEGG's reference pathway by orthology. The organism may not use every step.

## Reaction sequence 1
(1) Propanoyl-CoA => (S)-Methylmalonyl-CoA. ATP + Propanoyl-CoA + HCO3- <=> ADP + Orthophosphate + (S)-Methylmalonyl-CoA (R01859, EC 6.4.1.3). Catalysed by propionyl-CoA carboxylase alpha subunit: PCCA (112655761); propionyl-CoA carboxylase beta subunit: PCCB (112661075).
(2) (S)-Methylmalonyl-CoA <=> (R)-Methylmalonyl-CoA. (R)-Methylmalonyl-CoA <=> (S)-Methylmalonyl-CoA (R02765, EC 5.1.99.1). Catalysed by methylmalonyl-CoA/ethylmalonyl-CoA epimerase: MCEE (112653237).
(3) (R)-Methylmalonyl-CoA <=> Succinyl-CoA (R00833, EC 5.4.99.2). Catalysed by methylmalonyl-CoA mutase: MMUT (112641706).

## Reaction sequence 2 (genes listed for only part of it)
(1) Propanoyl-CoA <=> Propenoyl-CoA. Electron-transferring flavoprotein + Propanoyl-CoA <=> Reduced electron-transferring flavoprotein + Propenoyl-CoA (R04432, EC 1.3.8.1). Catalysed by butyryl-CoA dehydrogenase: ACADS (112676685). Alternatively: Propanoyl-CoA + Oxygen <=> Propenoyl-CoA + Hydrogen peroxide (R12356, EC 1.3.3.6). Catalysed by acyl-CoA oxidase: ACOX1 (112672818), ACOX3 (112653068).
(2) Propenoyl-CoA <=> 3-Hydroxypropionyl-CoA. 3-Hydroxypropionyl-CoA <=> Propenoyl-CoA + H2O (R03045, EC 4.2.1.17). Catalysed by enoyl-CoA hydratase: ECHS1 (112672548); enoyl-CoA hydratase / 3-hydroxyacyl-CoA dehydrogenase / 3,2-trans-enoyl-CoA isomerase: EHHADH (112662628); enoyl-CoA hydratase / long-chain 3-hydroxyacyl-CoA dehydrogenase: HADHA (112664671).
(3) 3-Hydroxypropionyl-CoA => 3-Hydroxypropanoate. 3-Hydroxypropanoate + CoA <=> 3-Hydroxypropionyl-CoA + H2O (R03158, EC 3.1.2.4). Catalysed by 3-hydroxyisobutyryl-CoA hydrolase: HIBCH (112656740).
(4) 3-Hydroxypropanoate <=> 3-Oxopropanoate. Reaction R01608. No gene is listed for this step.
(5) 3-Oxopropanoate => Acetyl-CoA. 3-Oxopropanoate + CoA + NAD+ <=> Acetyl-CoA + CO2 + NADH + H+ (R00705, EC 1.2.1.18, 1.2.1.27). Catalysed by malonate-semialdehyde dehydrogenase (acetylating) / methylmalonate-semialdehyde dehydrogenase: ALDH6A1 (112657371). Alternatively: 3-Oxopropanoate + CoA + NADP+ <=> Acetyl-CoA + CO2 + NADPH + H+ (R00706, EC 1.2.1.18). Catalysed by malonate-semialdehyde dehydrogenase (acetylating) / methylmalonate-semialdehyde dehydrogenase: ALDH6A1.

## Further reactions
- Propanoyl-CoA <=> Propionyladenylate. Propionyladenylate + CoA <=> AMP + Propanoyl-CoA (R00926, EC 6.2.1.1, 6.2.1.17). Catalysed by acetyl-CoA synthetase: ACSS1 (112668854), ACSS2 (112673853); propionyl-CoA synthetase: ACSS3 (112654443).
- Propionyladenylate <=> Propanoate. ATP + Propanoate <=> Diphosphate + Propionyladenylate (R01354, EC 6.2.1.1, 6.2.1.17). Catalysed by acetyl-CoA synthetase: ACSS1, ACSS2; propionyl-CoA synthetase: ACSS3.
- Thiamin diphosphate + 2-Oxobutanoate => 2-(alpha-Hydroxypropyl)thiamine diphosphate. 2-Oxobutanoate + Thiamin diphosphate <=> 2-(alpha-Hydroxypropyl)thiamine diphosphate + CO2 (R10996, EC 1.2.4.4). Catalysed by 2-oxoisovalerate dehydrogenase E1 component subunit alpha: BCKDHA (112645420); 2-oxoisovalerate dehydrogenase E1 component subunit beta: BCKDHB (112658699).
- 2-(alpha-Hydroxypropyl)thiamine diphosphate + Enzyme N6-(lipoyl)lysine <=> Enzyme N6-(S-propyldihydrolipoyl)lysine + Thiamin diphosphate (R10997, EC 1.2.4.4). Catalysed by 2-oxoisovalerate dehydrogenase E1 component subunit alpha: BCKDHA; 2-oxoisovalerate dehydrogenase E1 component subunit beta: BCKDHB.
- Enzyme N6-(S-propyldihydrolipoyl)lysine => Enzyme N6-(dihydrolipoyl)lysine + Propanoyl-CoA. Propanoyl-CoA + Enzyme N6-(dihydrolipoyl)lysine <=> CoA + Enzyme N6-(S-propyldihydrolipoyl)lysine (R10998, EC 2.3.1.168). Catalysed by 2-oxoisovalerate dehydrogenase E2 component (dihydrolipoyl transacylase): DBT (112640779).
- Enzyme N6-(dihydrolipoyl)lysine => Enzyme N6-(lipoyl)lysine. Enzyme N6-(dihydrolipoyl)lysine + NAD+ <=> Enzyme N6-(lipoyl)lysine + NADH + H+ (R07618, EC 1.8.1.4). Catalysed by dihydrolipoyl dehydrogenase: DLD (112661300).
- beta-Alanine <=> 3-Oxopropanoate. beta-Alanine + 2-Oxoglutarate <=> 3-Oxopropanoate + L-Glutamate (R00908, EC 2.6.1.19). Catalysed by 4-aminobutyrate aminotransferase / (S)-3-amino-2-methylpropionate transaminase: ABAT (112640398).
- Acetyl-CoA => Malonyl-CoA. ATP + Acetyl-CoA + HCO3- <=> ADP + Orthophosphate + Malonyl-CoA (R00742, EC 6.4.1.2). Catalysed by acetyl-CoA carboxylase / biotin carboxylase 2: ACACB (112676715); acetyl-CoA carboxylase / biotin carboxylase 1: ACACA (112655082).
- Malonyl-CoA => Acetyl-CoA. Malonyl-CoA <=> Acetyl-CoA + CO2 (R00233, EC 4.1.1.9). Catalysed by malonyl-CoA decarboxylase: MLYCD (112646735).
- (S)-Methylmalonyl-CoA => Propanoyl-CoA. (S)-Methylmalonyl-CoA <=> Propanoyl-CoA + CO2 (R00923, EC 4.1.1.-). Catalysed by ethylmalonyl-CoA/methylmalonyl-CoA decarboxylase: ECHDC1 (112644543).
- (S)-Methylmalonate semialdehyde => Propanoyl-CoA. (S)-Methylmalonate semialdehyde + CoA + NAD+ <=> Propanoyl-CoA + CO2 + NADH + H+ (R00935, EC 1.2.1.27). Catalysed by malonate-semialdehyde dehydrogenase (acetylating) / methylmalonate-semialdehyde dehydrogenase: ALDH6A1.
- Succinate <=> Succinyl-CoA. GTP + Succinate + CoA <=> GDP + Orthophosphate + Succinyl-CoA (R00432, EC 6.2.1.4). Catalysed by succinyl-CoA synthetase alpha subunit: SUCLG1 (112664293); succinyl-CoA synthetase beta subunit: SUCLA2 (112678893), SUCLG2 (112666042).
- 2-Hydroxybutanoic acid <=> 2-Oxobutanoate. 2-Hydroxybutanoic acid + NAD+ <=> 2-Oxobutanoate + NADH + H+ (R01000, EC 1.1.1.27). Catalysed by L-lactate dehydrogenase: LDHAL6B (112644351), 112657190, LDHA (112667722), 112667723, 112678459, 112649398, 112662359, 112651742, LDHB (112665507), 112678754, 112673323, 112644163, 112678374.

## Compounds on the reference map, across all species
Acetyl-CoA; Succinate; Thiamin diphosphate; Malonyl-CoA; Succinyl-CoA; beta-Alanine; Propanoyl-CoA; 2-Oxobutanoate; Glycerone phosphate; Propanoate; (S)-Lactate; 3-Oxopropanoate; (S)-Lactaldehyde; Propanal; Acrylic acid; Methylglyoxal; Propane-1,2-diol; (S)-Methylmalonyl-CoA; Propynoate; Lactoyl-CoA; Propenoyl-CoA; 3-Hydroxypropanoate; (R)-Methylmalonyl-CoA; Methylmalonate; 2-Methylcitrate; beta-Alanyl-CoA; Propanoyl phosphate; (Z)-But-2-ene-1,2,3-tricarboxylate; (2S,3R)-3-Hydroxybutane-1,2,3-tricarboxylate; Hydroxyacetone; 3-Hydroxypropionyl-CoA; Propane-1-ol; Propionyladenylate; 2-Hydroxybutanoic acid; 3-Oxopropionyl-CoA; (S)-Methylmalonate semialdehyde; Enzyme N6-(lipoyl)lysine; Enzyme N6-(dihydrolipoyl)lysine; 2-(alpha-Hydroxypropyl)thiamine diphosphate; Enzyme N6-(S-propyldihydrolipoyl)lysine; 2-Methyl-trans-aconitate

This pathway is Propanoate metabolism - Canis lupus dingo (dingo).
KEGG pathway clud00640
Class: Metabolism > Carbohydrate metabolism

## Modules complete in this genome
- Propanoyl-CoA metabolism, propanoyl-CoA => succinyl-CoA (M00741)

## Related pathways
- Glycolysis / Gluconeogenesis; Citrate cycle (TCA cycle); Glycine, serine and threonine metabolism; Cysteine and methionine metabolism; Valine, leucine and isoleucine degradation; beta-Alanine metabolism; Pyruvate metabolism; Pantothenate and CoA biosynthesis
